# O-Antigen nucleotide sugar biosynthesis - Candidatus Nanosynbacter sp. HMT-352
KEGG pathway nanh00541
Organism: Candidatus Nanosynbacter sp. HMT-352 (Prokaryotes > Bacteria > Bacteria incertae sedis > Nanosynbacter)
The steps and any description are KEGG's general ones. This genome's genes are matched to them by orthology.
Only part of this genome's gene assignments is listed here.
Class: Metabolism > Glycan biosynthesis and metabolism

[dTDP-L-Rha biosynthesis, Glc-1P => dTDP-L-Rha (module M00793, complete in this genome)]
1) D-Glucose 1-phosphate => dTDP-glucose. dTTP + D-Glucose 1-phosphate <=> Diphosphate + dTDP-glucose (R02328, EC 2.7.7.24). Catalysed by glucose-1-phosphate thymidylyltransferase: rfbA (LR957_03275).
2) dTDP-glucose => dTDP-4-oxo-6-deoxy-D-glucose. dTDP-glucose <=> dTDP-4-oxo-6-deoxy-D-glucose + H2O (R06513, EC 4.2.1.46). Catalysed by dTDP-glucose 4,6-dehydratase: rfbB (LR957_03260).
3) dTDP-4-oxo-6-deoxy-D-glucose => dTDP-4-dehydro-beta-L-rhamnose. Reaction R06514.
4) dTDP-4-dehydro-beta-L-rhamnose => dTDP-L-rhamnose. Reaction R02777.

[Modules complete in this genome]
  dTDP-L-Rha biosynthesis, Glc-1P => dTDP-L-Rha (M00793)
